Calvin-Benson-Bassham cycle in an organism or community that the file does not name
Subsystem of ectocyc_23_juillet_correct_with_REVERSE (sthiele/pyasp), a genome-scale metabolic model of an organism or community that the file does not name. It holds 5 reactions.
The model file names no subsystems; reactions are grouped by the subsystem or pathway that their identifiers have in BiGG, VMH, KEGG or MetaCyc, so a group may be only a fragment of its pathway.

1. ATP:D-ribulose-5-phosphate 1-phosphotransferase (PHOSPHORIBULOKINASE-RXN)
   D-ribulose-5-phosphate: C5H9O8P + ATP: C10H12N5O13P3 <=> H+: H + D-ribulose-1,5-bisphosphate: C5H8O11P2 + ADP: C10H12N5O10P2  (CCO-CYTOSOL)

2. D-fructose 1,6-diphosphatase (F16BDEPHOS-RXN)
   fructose-1,6-bisphosphate: C6H10O12P2 + H2O: H2O => D-fructose-6-phosphate: C6H11O9P + phosphate: HO4P  (CCO-CYTOSOL)

3. Sedoheptulose 1,7-bisphosphate 1-phosphohydrolase (SEDOHEPTULOSE-BISPHOSPHATASE-RXN)
   H2O: H2O + D-sedoheptulose-1,7-bisphosphate: C7H12O13P2 <=> phosphate: HO4P + D-sedoheptulose-7-phosphate: C7H13O10P  (CCO-CYTOSOL)

4. D-Ribulose-5-phosphate 3-epimerase (RIBULP3EPIM-RXN)
   D-ribulose-5-phosphate: C5H9O8P => D-xylulose-5-phosphate: C5H9O8P  (CCO-CYTOSOL)

5. D-Ribose-5-phosphate ketol-isomerase (RIB5PISOM-RXN)
   D-ribulose-5-phosphate: C5H9O8P => D-ribose-5-phosphate: C5H9O8P  (CCO-CYTOSOL)